One subsystem of Rhodopseudomonas palustris CGA009 SEED model (ModelSEED/ProjectNotebooks), a genome-scale metabolic model of Rhodopseudomonas palustris CGA009: 3 reactions and 4 genes.

- O2 + Catechol => 2 H+ + cis,cis-Muconate in the cytosol. Catechol:oxygen 1,2-oxidoreductase(decyclizing) (EC 1.13.11.1), encoded by peg.2137.
- Muconolactone <=> H+ + cis,cis-Muconate in the cytosol. 2,5-Dihydro-5-oxofuran-2-acetate lyase (decyclizing) (EC 5.5.1.1), encoded by peg.3944.
- Succinyl-CoA + 3-Oxoadipate <=> Succinate + 3-Oxoadipyl-CoA in the cytosol. Succinyl-CoA:3-oxoadipate CoA-transferase (EC 2.8.3.6), encoded by peg.1025 or peg.2305.

Subsystem: Catechol branch of beta-ketoadipate pathway